Nucleotide interconversion in Escherichia coli C 34666
Subsystem of AGORA2 Escherichia coli C 34666, a genome-scale metabolic model of Escherichia coli C 34666, version 2.01. It holds 85 reactions and 73 genes.

1. 2,3-Cyclic UMP 3-nucleotidohydrolase, EC 3.1.4.16
   2,3-cyclic UMP(1-) + H2O → 3-UMP(2-) + H+  (cytosol)
   Genes: ECC34666_RS01175

2. 2,3-Cyclic CMP 3-nucleotidohydrolase, EC 3.1.4.16
   2,3-Cyclic CMP + H2O → 3-cmp + H+  (cytosol)
   Genes: ECC34666_RS01175

3. 2,3-Cyclic AMP 3-nucleotidohydrolase, EC 3.1.4.16
   2,3-Cyclic AMP + H2O → 3-AMP(2-) + H+  (cytosol)
   Genes: ECC34666_RS01175

4. 2,3-Cyclic GMP 3-nucleotidohydrolase, EC 3.1.4.16
   2,3-Cyclic GMP + H2O → 3-GMP + H+  (cytosol)
   Genes: ECC34666_RS01175

5. Adenylate Kinase, EC 2.7.4.3
   AMP + ATP ⇌ 2 ADP  (cytosol)
   Genes: 1116002.3.1051_17.peg

6. adenylate kinase (Inorganic triphosphate), EC 2.7.4.3
   AMP + triphosphate(5-) ⇌ ADP + Diphosphate  (cytosol)
   Genes: WP_001220233.1 or ECC34666_RS20750

7. Adentylate Kinase (GTP), EC 2.7.4.10, 2.7.4.4
   AMP + GTP ⇌ ADP + GDP  (cytosol)
   Genes: 1116002.3.1051_17.peg

8. Adenylate Cyclase, EC 4.6.1.1
   ATP → 3,5-cyclic AMP(1-) + Diphosphate  (cytosol)
   Genes: (ECC34666_RS07150 or ECC34666_RS03270 or WP_000281680.1) or (WP_000281680.1 or ECC34666_RS03270 or ECC34666_RS07150)

9. 3, 5-Cyclic-Nucleotide Phosphodiesterase, EC 3.1.4.17, 3.1.4.53
   3,5-cyclic AMP(1-) + H2O → AMP + H+  (cytosol)
   Genes: ECC34666_RS07240 or ECC34666_RS06650

10. ADPribose Diphosphatase, EC 3.6.1.13
   ADPribose + H2O → AMP + 2 H+ + alpha-D-Ribose 5-phosphate  (cytosol)
   Genes: ECC34666_RS07230

11. AMP nucleosidase, EC 3.2.2.4
   AMP + H2O → Adenine + alpha-D-Ribose 5-phosphate  (cytosol)
   Genes: ECC34666_RS12435 or WP_001060257.1

12. adenine deaminase, EC 3.5.4.2
   Adenine + H2O + H+ → Hypoxanthine + Ammonium  (cytosol)
   Genes: WP_003958606.1 or ECC34666_RS03960

13. hypoxanthine dehydrogenase, EC 1.17.1.4
   H2O + Hypoxanthine + NAD+ → H+ + NADH + Xanthine  (cytosol)
   Genes: ECC34666_RS21640 or ECC34666_RS08100 or ECC34666_RS08095 or ECC34666_RS08090

14. Purine-Nucleoside Phosphorylase (Xanthosine), EC 2.4.2.-, 2.4.2.1
   phosphate + xanthosine ⇌ alpha-D-Ribose 1-phosphate + Xanthine  (cytosol)
   Genes: ECC34666_RS22885 or ECC34666_RS10340 or (WP_000084573.1 or WP_000224877.1)

15. Purine-Nucleoside Phosphorylase (Adenosine), EC 2.4.2.1
   Adenosine + phosphate ⇌ Adenine + alpha-D-Ribose 1-phosphate  (cytosol)
   Genes: ECC34666_RS22885 or ECC34666_RS10340 or (WP_000224877.1 or WP_000084573.1)

16. Ap4A hydrolase, EC 3.6.1.41
   P(1),P(4)-bis(5-adenosyl) tetraphosphate(4-) + H2O → 2 ADP + 2 H+  (cytosol)
   Genes: ECC34666_RS22585

17. 3, 5-Bisphosphate Nucleotidase, EC 3.1.3.7, 3.1.3.97
   H2O + adenosine 3,5-bismonophosphate(4-) → AMP + phosphate  (cytosol)
   Genes: ECC34666_RS01170

18. 3,5-Cyclic-nucleotide 5-nucleotidohydrolase
   3,5-Cyclic nucleotide + H2O ⇌ Nucleoside 5-phosphate  (cytosol)
   Genes: ECC34666_RS07240 or ECC34666_RS06650

19. ATPcytidine 5-Phosphotransferase, EC 2.7.1.213, 2.7.1.48
   ATP + Cytidine → ADP + CMP + H+  (cytosol)
   Genes: ECC34666_RS12030 or WP_001295424.1 or (WP_000808373.1 or ECC34666_RS08465)

20. cytidine kinase (GTP), EC 2.7.1.213, 2.7.1.48
   Cytidine + GTP → CMP + GDP + H+  (cytosol)
   Genes: ECC34666_RS12030 or WP_001295424.1 or (ECC34666_RS08465 or WP_000808373.1)

21. Cytidylate Kinase (CMP), EC 2.7.4.14, 2.7.4.25
   ATP + CMP ⇌ ADP + CDP  (cytosol)
   Genes: WP_000125016.1 or ECC34666_RS18475

22. adenylate kinase (CTP)
   AMP + CTP ⇌ ADP + CDP  (cytosol)
   Genes: 1116002.3.1051_17.peg

23. Nucleoside-Diphosphate Kinase (ATP:CDP), EC 2.7.4.6
   ATP + CDP ⇌ ADP + CTP  (cytosol)
   Genes: ECC34666_RS09800 or WP_000963837.1

24. dCTP deaminase, EC 3.5.4.13
   CTP + H2O + H+ → Ammonium + UTP  (cytosol)
   Genes: ECC34666_RS12035 or WP_001234767.1

25. CTP Synthase (NH3), EC 6.3.4.2
   ATP + Ammonium + UTP → ADP + CTP + 2 H+ + phosphate  (cytosol)
   Genes: ECC34666_RS08580 or (WP_000207683.1 or ECC34666_RS06465)

26. ribonucleoside-triphosphate reductase (CTP), EC 1.17.4.2
   CTP + Reduced thioredoxin → dCTP + H2O + Oxidized thioredoxin  (cytosol)
   Genes: ECC34666_RS00995

27. adenylate kinase (dCTP)
   AMP + dCTP ⇌ ADP + dCDP  (cytosol)
   Genes: 1116002.3.1051_17.peg

28. Cytidylate Kinase (dCMP), EC 2.7.4.13, 2.7.4.14, 2.7.4.25
   ATP + dCMP ⇌ ADP + dCDP  (cytosol)
   Genes: ECC34666_RS18475 or WP_000125016.1

29. Nucleoside-Diphosphate Kinase (ATP:dCDP), EC 2.7.4.6
   ATP + dCDP ⇌ ADP + dCTP  (cytosol)
   Genes: ECC34666_RS09800 or WP_000963837.1

30. dCTP deaminase, EC 3.5.4.13
   dCTP + H2O + H+ → dUTP + Ammonium  (cytosol)
   Genes: ECC34666_RS12035 or WP_001234767.1

31. adenylate kinase (dUTP)
   AMP + dUTP ⇌ ADP + dUDP  (cytosol)
   Genes: 1116002.3.1051_17.peg

32. Nucleoside-Diphosphate Kinase (ATP:dUDP), EC 2.7.4.6
   ATP + dUDP ⇌ ADP + dUTP  (cytosol)
   Genes: ECC34666_RS09800 or WP_000963837.1

33. ATP:dUMP Phosphotransferase, EC 3.2.1.18
   ATP + dUMP ⇌ ADP + dUDP  (cytosol)
   Genes: ECC34666_RS04060 or WP_001295237.1 or ECC34666_RS01815

34. UTPcytidine 5-phosphotransferase, EC 2.7.1.48
   Cytidine + UTP → CMP + H+ + UDP  (cytosol)
   Genes: ECC34666_RS12030 or WP_001295424.1 or (WP_000808373.1 or ECC34666_RS08465)

35. Nucleoside-Diphosphate Kinase (ATP:UDP), EC 2.7.4.6
   ATP + UDP ⇌ ADP + UTP  (cytosol)
   Genes: 1116002.3.3430_16.peg

36. ribonucleoside-triphosphate reductase (UTP), EC 1.17.4.2
   Reduced thioredoxin + UTP → dUTP + H2O + Oxidized thioredoxin  (cytosol)
   Genes: ECC34666_RS00995

37. Uridine triphosphate:AMP phosphotransferase, EC 2.7.4.10
   AMP + UTP ⇌ ADP + UDP  (cytosol)
   Genes: 1116002.3.1051_17.peg

38. Ribonucleoside-Diphosphate Reductase (CDP), EC 1.17.4.1
   CDP + Reduced thioredoxin → dCDP + H2O + Oxidized thioredoxin  (cytosol)
   Genes: ECC34666_RS11225 or (ECC34666_RS09100 and ECC34666_RS09090 and ECC34666_RS09095) or ECC34666_RS11230

39. Deoxyguanylate Kinase (dGMP:ATP), EC 2.7.4.12, 2.7.4.13, 2.7.4.8
   ATP + dGMP ⇌ ADP + dGDP  (cytosol)
   Genes: (WP_001295237.1 or ECC34666_RS01815 or ECC34666_RS04060) or (ECC34666_RS04060 or WP_001295237.1 or ECC34666_RS01815)

40. adenylate kinase (dGTP)
   AMP + dGTP ⇌ ADP + dGDP  (cytosol)
   Genes: 1116002.3.1051_17.peg

41. Nucleoside-Diphosphate Kinase (ATP:dGDP), EC 2.7.4.6
   ATP + dGDP ⇌ ADP + dGTP  (cytosol)
   Genes: ECC34666_RS09800 or WP_000963837.1

42. Deoxyuridine Kinase (ATP:Deoxyuridine), EC 2.7.1.145, 2.7.1.21
   ATP + Deoxyuridine → ADP + dUMP + H+  (cytosol)
   Genes: (ECC34666_RS16100 or WP_000068067.1) or WP_003957348.1

43. Thymidylate Synthase, EC 2.1.1.45
   dUMP + 5,10-Methylenetetrahydrofolate → 7,8-Dihydrofolate + dTMP  (cytosol)
   Genes: 1116002.3.3744_20.peg

44. DTMP Kinase, EC 2.7.4.12, 2.7.4.13, 2.7.4.9
   ATP + dTMP → ADP + dTDP  (cytosol)
   Genes: WP_001257000.1 or ECC34666_RS16920

45. adenylate kinase (dTTP)
   AMP + dTTP ⇌ ADP + dTDP  (cytosol)
   Genes: 1116002.3.1051_17.peg

46. Nucleoside-Diphosphate Kinase (ATP:dTDP), EC 2.7.4.6
   ATP + dTDP ⇌ ADP + dTTP  (cytosol)
   Genes: ECC34666_RS09800 or WP_000963837.1

47. Deoxyuridine Phosphorylase, EC 2.4.2.1, 2.4.2.2, 2.4.2.3, 2.4.2.4
   Deoxyuridine + phosphate ⇌ 2-Deoxy-D-ribose 1-phosphate + uracil  (cytosol)
   Genes: ECC34666_RS22885 or (WP_000084573.1 or WP_000224877.1)

48. guanosine-5-triphosphate,3-diphosphate diphosphatase, EC 3.6.1.40
   Guanosine 3-diphosphate 5-triphosphate + H2O → H+ + phosphate + Guanosine 3,5-bis(diphosphate)  (cytosol)
   Genes: ECC34666_RS03410 or WP_001356299.1

49. guanosine-3,5-bis(diphosphate) 3-diphosphatase, EC 3.1.7.2
   H2O + Guanosine 3,5-bis(diphosphate) → GDP + Diphosphate  (cytosol)
   Genes: ECC34666_RS08560 or ECC34666_RS04050

50. Inosine hydrolase, EC 3.2.2.8
   H2O + Inosine → Hypoxanthine + D-ribose  (cytosol)
   Genes: ECC34666_RS22690 or ECC34666_RS11585

51. Nucleoside-Diphosphate Kinase (ATP:GDP), EC 2.7.4.6
   ATP + GDP ⇌ ADP + GTP  (cytosol)
   Genes: ECC34666_RS09800 or WP_000963837.1

52. Nucleoside-Diphosphate Kinase (ATP:DIDP), EC 2.7.4.6
   ATP + dIDP ⇌ ADP + dITP(4-)  (cytosol)
   Genes: WP_000963837.1

53. ATP:nucleoside-phosphate phosphotransferase
   ATP + Nucleoside phosphate ⇌ ADP + Nucleoside diphosphate  (cytosol)
   Genes: ECC34666_RS04060 or ECC34666_RS01815 or WP_001295237.1

54. 5-Nucleotidase (dAMP), EC 3.1.3.5, 3.1.3.89
   dAMP(2-) + H2O → 2-deoxyadenosine + phosphate  (cytosol)
   Genes: ECC34666_RS20720

55. Deoxyadenosine Deaminase, EC 3.5.4.4
   2-deoxyadenosine + H2O + H+ → Deoxyinosine + Ammonium  (cytosol)
   Genes: WP_001362591.1 or ECC34666_RS14185

56. 5-Nucleotidase (AMP), EC 3.1.3.5
   AMP + H2O → Adenosine + phosphate  (cytosol)
   Genes: ECC34666_RS20720

57. Adenosine Kinase, EC 2.7.1.20, 2.7.1.74
   Adenosine + ATP → ADP + AMP + H+  (cytosol)
   Genes: WP_001269520.1 or ECC34666_RS22335

58. 5-Nucleotidase (dGMP), EC 3.1.3.5, 3.1.3.89
   dGMP + H2O → Deoxyguanosine + phosphate  (cytosol)
   Genes: ECC34666_RS20720

59. 3, 5-Cyclic-Nucleotide Phosphodiesterase, EC 3.1.4.17, 3.1.4.35
   3,5-cyclic GMP(1-) + H2O → GMP + H+  (cytosol)
   Genes: ECC34666_RS07240 or ECC34666_RS06650

60. Guanylate Kinase (GMP:ATP), EC 2.7.4.8
   ATP + GMP ⇌ ADP + GDP  (cytosol)
   Genes: (WP_001295237.1 or ECC34666_RS01815 or ECC34666_RS04060) or (ECC34666_RS04060 or WP_001295237.1 or ECC34666_RS01815)

61. guanylate kinase (GMPdATP), EC 2.7.4.8
   dATP + GMP ⇌ dADP + GDP  (cytosol)
   Genes: ECC34666_RS01815 or WP_001295237.1 or ECC34666_RS04060

62. adenylate kinase (dATP)
   AMP + dATP ⇌ ADP + dADP  (cytosol)
   Genes: 1116002.3.1051_17.peg

63. Nucleoside-Diphosphate Kinase (ATP:dADP), EC 2.7.4.6
   ATP + dADP ⇌ ADP + dATP  (cytosol)
   Genes: ECC34666_RS09800 or WP_000963837.1

64. ATP:AMP Phosphotransferase Ec:2.7.4.11
   ATP + dAMP(2-) ⇌ ADP + dADP  (cytosol)
   Genes: WP_001220233.1 or ECC34666_RS20750

65. GMP Reductase, EC 1.7.1.7
   GMP + 2 H+ + NADPH → IMP + NADP+ + Ammonium  (cytosol)
   Genes: 1116002.3.702.peg

66. Adenylosuccinate Synthase, EC 6.3.4.4
   L-aspartate + GTP + IMP → N6-(1,2-Dicarboxyethyl)-AMP + GDP + 2 H+ + phosphate  (cytosol)
   Genes: 1116002.3.5242.peg

67. IMP Dehydrogenase, EC 1.1.1.205
   H2O + IMP + NAD+ → H+ + NADH + Xanthosine 5-phosphate  (cytosol)
   Genes: 1116002.3.3418_19.peg

68. GMP Synthase, EC 6.3.5.2
   ATP + L-glutamine + H2O + Xanthosine 5-phosphate → AMP + L-glutamate + GMP + 2 H+ + Diphosphate  (cytosol)
   Genes: 1116002.3.3419_17.peg

69. 5-Nucleotidase (GMP), EC 3.1.3.5
   GMP + H2O → Guanosine + phosphate  (cytosol)
   Genes: ECC34666_RS20720

70. Guanosine ribohydrolase, EC 3.2.2.1
   Guanosine + H2O → Guanine + D-ribose  (cytosol)
   Genes: ECC34666_RS22690 or ECC34666_RS11585

71. guanosine kinase, EC 2.7.1.73
   ATP + Guanosine → ADP + GMP + H+  (cytosol)
   Genes: ECC34666_RS20735

72. Guanosine Aminohydrolase, EC 3.5.4.15
   Guanosine + H2O + H+ ⇌ Ammonium + xanthosine  (cytosol)
   Genes: ECC34666_RS12195

73. Xanthosine hydrolase, EC 3.2.2.8
   H2O + xanthosine → D-ribose + Xanthine  (cytosol)
   Genes: ECC34666_RS11585 or ECC34666_RS22690

74. 5-Nucleotidase (XMP), EC 3.1.3.5
   H2O + Xanthosine 5-phosphate → phosphate + xanthosine  (cytosol)
   Genes: ECC34666_RS20720

75. Ribonucleoside-Diphosphate Reductase (ADP), EC 1.17.4.1
   ADP + Reduced thioredoxin → dADP + H2O + Oxidized thioredoxin  (cytosol)
   Genes: ECC34666_RS11225 or (ECC34666_RS09095 and ECC34666_RS09100 and ECC34666_RS09090) or ECC34666_RS11230

76. Ribonucleoside-Diphosphate Reductase (GDP), EC 1.17.4.1
   GDP + Reduced thioredoxin → dGDP + H2O + Oxidized thioredoxin  (cytosol)
   Genes: ECC34666_RS11225 or (ECC34666_RS09095 and ECC34666_RS09090 and ECC34666_RS09100) or ECC34666_RS11230

77. Ribonucleoside-Diphosphate Reductase (UDP), EC 1.17.4.1
   Reduced thioredoxin + UDP → dUDP + H2O + Oxidized thioredoxin  (cytosol)
   Genes: ECC34666_RS11225 or (ECC34666_RS09090 and ECC34666_RS09100 and ECC34666_RS09095) or ECC34666_RS11230

78. ribonucleoside-triphosphate reductase (ATP), EC 1.17.4.2
   ATP + Reduced thioredoxin → dATP + H2O + Oxidized thioredoxin  (cytosol)
   Genes: ECC34666_RS00995

79. ribonucleoside-triphosphate reductase (GTP), EC 1.17.4.2
   GTP + Reduced thioredoxin → dGTP + H2O + Oxidized thioredoxin  (cytosol)
   Genes: ECC34666_RS00995

80. Sulfate Adenylyltransferase, EC 2.7.7.4
   ATP + H+ + sulfate → 5-adenylyl sulfate(2-) + Diphosphate  (cytosol)
   Genes: 1116002.3.3663_9.peg or 1116002.3.3664_10.peg

81. Adenylyl-Sulfate Kinase, EC 2.7.1.25
   5-adenylyl sulfate(2-) + ATP → ADP + H+ + Phosphoadenosine phosphosulfate  (cytosol)
   Genes: 1116002.3.3662.peg

82. Thymidine Kinase (ATP:Thymidine), EC 2.7.1.145, 2.7.1.21
   ATP + Thymidine → ADP + dTMP + H+  (cytosol)
   Genes: (ECC34666_RS16100 or WP_000068067.1) or WP_003957348.1

83. UMP Kinase, EC 2.7.4.14, 2.7.4.22, 2.7.4.4
   ATP + UMP ⇌ ADP + UDP  (cytosol)
   Genes: (ECC34666_RS20750 or WP_001220233.1) or (ECC34666_RS04060 or ECC34666_RS01815 or WP_001295237.1)

84. ITPcytidine 5-phosphotransferase, EC 2.7.4.14
   Cytidine + ITP(3-) → CMP + H+ + IDP(3-)  (cytosol)
   Genes: (ECC34666_RS18475 or WP_000125016.1) or (WP_000808373.1 or ECC34666_RS08465)

85. Nucleoside-Diphosphate Kinase (ATP:IDP), EC 2.7.4.6
   ATP + IDP(3-) ⇌ ADP + ITP(3-)  (cytosol)
   Genes: ECC34666_RS09800 or WP_000963837.1

Genes: ECC34666_RS01175, WP_003958606.1, ECC34666_RS03960, 1116002.3.1051_17.peg, WP_001220233.1, ECC34666_RS20750, ECC34666_RS07150, ECC34666_RS03270, WP_000281680.1, WP_001269520.1, ECC34666_RS22335, ECC34666_RS07230, 1116002.3.3662.peg, 1116002.3.5242.peg, ECC34666_RS12435, WP_001060257.1, ECC34666_RS22585, ECC34666_RS01170, ECC34666_RS07240, ECC34666_RS06650, ECC34666_RS08580, WP_000207683.1, ECC34666_RS06465, ECC34666_RS12030, WP_001295424.1, WP_000808373.1, ECC34666_RS08465, ECC34666_RS18475, WP_000125016.1, WP_001362591.1, ECC34666_RS14185, ECC34666_RS12035, WP_001234767.1, WP_001295237.1, ECC34666_RS01815, ECC34666_RS04060, WP_001257000.1, ECC34666_RS16920, ECC34666_RS16100, WP_000068067.1, WP_003957348.1, ECC34666_RS22885, WP_000084573.1, WP_000224877.1, 1116002.3.702.peg, 1116002.3.3419_17.peg, ECC34666_RS22690, ECC34666_RS11585, ECC34666_RS20735, ECC34666_RS03410, WP_001356299.1, ECC34666_RS21640, ECC34666_RS08100, ECC34666_RS08095, ECC34666_RS08090, 1116002.3.3418_19.peg, ECC34666_RS09800, WP_000963837.1, 1116002.3.3430_16.peg, ECC34666_RS20720, ECC34666_RS08560, ECC34666_RS04050, ECC34666_RS10340, ECC34666_RS11225, ECC34666_RS09095, ECC34666_RS09100, ECC34666_RS09090, ECC34666_RS11230, ECC34666_RS00995, 1116002.3.3663_9.peg, 1116002.3.3664_10.peg, 1116002.3.3744_20.peg, ECC34666_RS12195